Fatty acid biosynthesis, mitochondria in an organism or community that the file does not name
Subsystem of Mergem of iBsu1103v2 translated to bigg (mergem v1.1.0) (felipeg210303/GEMcompare), a genome-scale metabolic model of an organism or community that the file does not name. It holds 5 reactions and 2 genes.
The model file names no subsystems; reactions are grouped by the subsystem or pathway that their identifiers have in BiGG, VMH, KEGG or MetaCyc, so a group may be only a fragment of its pathway.

reaction | equation | compartment | EC | gene rule | PMID
R_3OAR80_m: (3R)-3-Hydroxyoctanoyl-[acyl-carrier-protein]NADP+ oxidoreductase | NADP_C21H26N7O17P3 + (R)-3-Hydroxyoctanoyl-[acyl-carrier protein] <-> NADPH_C21H27N7O17P3 + H+_H + 3-oxooctanoyl-acp_C19H33N2O9PRS | cytosol | 1.1.1.100 | peg.1593 | -
R_3OAR120_m: (3R)-3-Hydroxydodecanoyl-[acyl-carrier-protein]NADP+ oxidoreductase | NADP_C21H26N7O17P3 + D-3-Hydroxydodecanoyl-[acp]_C23H43N2O9PRS <-> NADPH_C21H27N7O17P3 + H+_H + 3-oxododecanoyl-acp_C23H41N2O9PRS | cytosol | 1.1.1.100 | peg.1593 | -
3OAR60_m: (3R)-3-Hydroxyhexanoyl-[acyl-carrier-protein]NADP+ oxidoreductase | NADP_C21H26N7O17P3 + D-3-Hydroxyhexanoyl-[acp]_C17H31N2O9PRS <-> NADPH_C21H27N7O17P3 + H+_H + 3-Oxohexanoyl-[acp]_C17H29N2O9PRS | cytosol | 1.1.1.100 | peg.1593 | -
R_3HAD101_m: (3R)-3-Hydroxybutanoyl-[acyl-carrier-protein] hydro-lyase | (R)-3-Hydroxydecanoyl-[acyl-carrier protein] <-> H2O_H2O + (2E)-Decenoyl-[acp]_C21H37N2O8PRS | cytosol | 2.3.1.85 | peg.3644 | -
R_3HAD41_m: (3R)-3-Hydroxybutanoyl-[acyl-carrier-protein] hydro-lyase | (R)-3-Hydroxybutanoyl-[acyl-carrier protein] <-> H2O_H2O + But-2-enoyl-[acyl-carrier protein] | cytosol | 4.2.1.58 | peg.3644 | -